Pathway: Nicotinate and nicotinamide metabolism - Paenibacillus sp. FSL R5-0345
KEGG pathway paef00760
Organism: Paenibacillus sp. FSL R5-0345 (Prokaryotes > Bacteria > Bacilli > Paenibacillus)
Projected from a reference pathway through KEGG orthologs, so not all of it need apply to this organism.
Class: Metabolism > Metabolism of cofactors and vitamins

[NAD biosynthesis, aspartate => quinolinate => NAD (module M00115, complete in this genome)]
(1) L-Aspartate => Iminoaspartate. L-Aspartate + Oxygen <=> Iminoaspartate + Hydrogen peroxide (R00481, EC 1.4.3.16). Catalysed by L-aspartate oxidase: R50345_00370.
(2) Iminoaspartate => Quinolinate. Quinolinate + 2 H2O + Orthophosphate <=> Iminoaspartate + Glycerone phosphate (R04292, EC 2.5.1.72). Catalysed by quinolinate synthase: R50345_00365.
(3) Quinolinate => Nicotinate D-ribonucleotide. Nicotinate D-ribonucleotide + Diphosphate + CO2 <=> Quinolinate + 5-Phospho-alpha-D-ribose 1-diphosphate (R03348, EC 2.4.2.19). Catalysed by nicotinate-nucleotide pyrophosphorylase (carboxylating): R50345_00375.
(4) Nicotinate D-ribonucleotide <=> Deamino-NAD+. ATP + Nicotinate D-ribonucleotide <=> Diphosphate + Deamino-NAD+ (R03005, EC 2.7.7.1, 2.7.7.18). Catalysed by nicotinate-nucleotide adenylyltransferase: nadD (R50345_07735); HTH-type transcriptional regulator, transcriptional repressor of NAD biosynthesis genes: R50345_15810.
(5) Deamino-NAD+ => NAD+. ATP + Deamino-NAD+ + Ammonia <=> AMP + Diphosphate + NAD+ (R00189, EC 6.3.1.5). Catalysed by NAD+ synthase: R50345_02890.

[Further reactions]
- Nicotinate D-ribonucleotide <=> Nicotinate. Nicotinate D-ribonucleotide + Diphosphate + ADP + Orthophosphate <=> Nicotinate + 5-Phospho-alpha-D-ribose 1-diphosphate + ATP + H2O + H+ (R01724, EC 6.3.4.21). Catalysed by nicotinate phosphoribosyltransferase: R50345_17385.
- Nicotinate D-ribonucleotide => Nicotinate D-ribonucleoside. Nicotinate D-ribonucleotide + H2O <=> Nicotinate D-ribonucleoside + Orthophosphate (R03346, EC 3.1.3.5). Catalysed by 5'-nucleotidase: R50345_09300; 2',3'-cyclic-nucleotide 2'-phosphodiesterase / 3'-nucleotidase / 5'-nucleotidase: R50345_01155.
- Nicotinate D-ribonucleoside <=> Nicotinate. Nicotinate D-ribonucleoside + Orthophosphate <=> Nicotinate + alpha-D-Ribose 1-phosphate + H+ (R02295, EC 2.4.2.1). Catalysed by purine-nucleoside phosphorylase: R50345_21310; purine-nucleoside phosphorylase: R50345_15605, R50345_03075, R50345_27125.
- Nicotinamide D-ribonucleotide <=> NAD+. ATP + Nicotinamide D-ribonucleotide <=> Diphosphate + NAD+ (R00137, EC 2.7.7.1, 2.7.7.18). Catalysed by nicotinate-nucleotide adenylyltransferase: nadD; HTH-type transcriptional regulator, transcriptional repressor of NAD biosynthesis genes: R50345_15810.
- NAD+ => NADP+. ATP + NAD+ <=> ADP + NADP+ (R00104, EC 2.7.1.23). Catalysed by NAD+ kinase: ppnK (R50345_25840).
- NAD+ => Nicotinamide. NAD+ + Histone N6-acetyl-L-lysine + H2O <=> Nicotinamide + Histone-L-lysine + O-Acetyl-ADP-ribose + H+ (R10633, EC 2.3.1.286). Catalysed by NAD-dependent protein deacetylase/lipoamidase: R50345_08165.
- NAD+ => Nicotinamide. NAD+ + Protein N6-acetyl-L-lysine + H2O <=> Nicotinamide + Protein lysine + O-Acetyl-ADP-ribose + H+ (R10634, EC 2.3.1.286). Catalysed by NAD-dependent protein deacetylase/lipoamidase: R50345_08165.
- Nicotinamide D-ribonucleotide => Nicotinamide-beta-riboside. Nicotinamide D-ribonucleotide + H2O <=> Nicotinamide-beta-riboside + Orthophosphate (R02323, EC 3.1.3.5). Catalysed by 5'-nucleotidase: R50345_09300; 2',3'-cyclic-nucleotide 2'-phosphodiesterase / 3'-nucleotidase / 5'-nucleotidase: R50345_01155.
- Nicotinamide-beta-riboside <=> Nicotinamide. Nicotinamide-beta-riboside + Orthophosphate <=> Nicotinamide + alpha-D-Ribose 1-phosphate (R02294, EC 2.4.2.1). Catalysed by purine-nucleoside phosphorylase: R50345_21310; purine-nucleoside phosphorylase: R50345_15605, R50345_03075, R50345_27125.
- Nicotinamide-beta-riboside => Nicotinamide D-ribonucleotide. ATP + Nicotinamide-beta-riboside <=> ADP + Nicotinamide D-ribonucleotide (R02324, EC 2.7.1.22). Catalysed by HTH-type transcriptional regulator, transcriptional repressor of NAD biosynthesis genes: R50345_15810.

[Modules complete in this genome]
- NAD biosynthesis, aspartate => quinolinate => NAD (M00115)
